A KEGG organism pathway
Organism: Pseudomonas aeruginosa LES431 (Prokaryotes > Bacteria > other Gammaproteobacteria > Pseudomonas)
The steps and any description are KEGG's general ones. This genome's genes are matched to them by orthology.

[Reactions]
- L-Glutamate => L-Glutamyl 5-phosphate. ATP + L-Glutamate <=> ADP + L-Glutamyl 5-phosphate (R00239, EC 2.7.2.11). Catalysed by glutamate 5-kinase: T223_25270.
- L-Glutamyl 5-phosphate => L-Glutamate 5-semialdehyde. L-Glutamate 5-semialdehyde + Orthophosphate + NADP+ <=> L-Glutamyl 5-phosphate + NADPH + H+ (R03313, EC 1.2.1.41). Catalysed by glutamate-5-semialdehyde dehydrogenase: proA (T223_04745).

The pathway described above: Carbapenem biosynthesis - Pseudomonas aeruginosa LES431
KEGG pathway pael00332
Class: Metabolism > Biosynthesis of other secondary metabolites
